Lysine degradation in Acidaminococcus intestini RyC-MR95
Subsystem of KBase model GCF_000230275.1, a genome-scale metabolic model of Acidaminococcus intestini RyC-MR95. It holds 3 reactions and 3 genes.
The model file names no subsystems; reactions are grouped by the subsystem or pathway that their identifiers have in BiGG, VMH, KEGG or MetaCyc, so a group may be only a fragment of its pathway.

1. L-lysine carboxy-lyase (cadaverine-forming), EC 4.1.1.18
   L-Lysine + H+ => CO2 + Cadaverine  (cytosol)
   Genes: ACIN_RS04905

2. 6-Amino-2-oxohexanoate cyclation
   2-Oxo-6-aminocaproate => H2O + H+ + delta1-Piperideine-2-carboxylate  (cytosol)

3. Butanoyl-CoA:(acceptor) 2,3-oxidoreductase, EC 1.3.1.44, 1.3.8.1
   NADH + H+ + Crotonyl-CoA => NAD + Butyryl-CoA  (cytosol)
   Genes: ACIN_RS03405 and ACIN_RS02265

Genes: ACIN_RS04905, ACIN_RS03405, ACIN_RS02265